Cardiolipin Biosynthesis CL(14:0/16:0/20:0/20:4(5Z,8Z,11Z,14Z)) (SMP0082881, PW083899)

Organism: Caenorhabditis elegans
Category: Metabolic

Description
Cardiolipin (CL) is an important component of the inner mitochondrial membrane where it constitutes about 20% of the total lipid composition. It is essential for the optimal function of numerous enzymes that are involved in mitochondrial energy metabolism (Wikipedia). Cardiolipin biosynthesis occurs mainly in the mitochondria, but there also exists an alternative synthesis route for CDP-diacylglycerol that takes place in the endoplasmic reticulum. This second route may supplement this pathway. All membrane-localized enzymes are coloured dark green in the image. First, dihydroxyacetone phosphate (or glycerone phosphate) from glycolysis is used by the cytosolic enzyme glycerol-3-phosphate dehydrogenase [NAD(+)] to synthesize sn-glycerol 3-phosphate. Second, the mitochondrial outer membrane enzyme glycerol-3-phosphate acyltransferase esterifies an acyl-group to the sn-1 position of sn-glycerol 3-phosphate to form 1-acyl-sn-glycerol 3-phosphate (lysophosphatidic acid or LPA). Third, the enzyme 1-acyl-sn-glycerol-3-phosphate acyltransferase converts LPA into phosphatidic acid (PA or 1,2-diacyl-sn-glycerol 3-phosphate) by esterifying an acyl-group to the sn-2 position of the glycerol backbone. PA is then transferred to the inner mitochondrial membrane to continue cardiolipin synthesis. Fourth, magnesium-dependent phosphatidate cytidylyltransferase catalyzes the conversion of PA into CDP-diacylglycerol. Fifth, CDP-diacylglycerol--glycerol-3-phosphate 3-phosphatidyltransferase synthesizes phosphatidylglycerophosphate (PGP). Sixth, phosphatidylglycerophosphatase and protein-tyrosine phosphatase dephosphorylates PGP to form phosphatidylglycerol (PG). Last, cardiolipin synthase catalyzes the synthesis of cardiolipin by transferring a phosphatidyl group from a second CDP-diacylglycerol to PG.

Reactions and transport
1. NADH + Dihydroxyacetone phosphate + Hydrogen Ion => NAD + Glycerol 3-phosphate; enzyme: Glycerol-3-phosphate dehydrogenase [NAD(+)], cytoplasmic (gpdh-2)
2. Tetradecanoyl-CoA + Glycerol 3-phosphate => Coenzyme A + LPA(14:0/0:0); enzyme: Probable glycerol-3-phosphate acyltransferase, mitochondrial (acl-6)
3. Palmityl-CoA + LPA(14:0/0:0) => Coenzyme A + PA(14:0/16:0); enzyme: Putative 1-acyl-sn-glycerol-3-phosphate acyltransferase acl-1 (acl-1)
4. Transport: PA(14:0/16:0) [Mitochondrial Outer Membrane] => PA(14:0/16:0) [Mitochondrial Inner Membrane]
5. Cytidine triphosphate + PA(14:0/16:0) => CDP-DG(14:0/16:0) + Pyrophosphate; enzyme: Phosphatidate cytidylyltransferase (cdgs-1); EC 2.7.7.41
6. CDP-DG(14:0/16:0) + Glycerol 3-phosphate => PGP(14:0/16:0) + Cytidine monophosphate; enzyme: CDP-diacylglycerol--glycerol-3-phosphate 3-phosphatidyltransferase (pgs-1); EC 2.7.8.5
7. PGP(14:0/16:0) + Water => PG(14:0/16:0) + Phosphate; enzyme: Uncharacterized protein (F13D11.3)
8. PG(14:0/16:0) + CDP-DG(20:0/20:4(5Z,8Z,11Z,14Z)) => Cytidine monophosphate + CL(14:0/16:0/20:0/20:4(5Z,8Z,11Z,14Z)); enzyme: Probable cardiolipin synthase (CMP-forming) (crls-1)

Linked pathways
Glycolysis via Dihydroxyacetone phosphate

Proteins
Probable glycerol-3-phosphate dehydrogenase 2 (gpdh-2, P34517); Probable cardiolipin synthase (CMP-forming) (crls-1, O01916); Uncharacterized protein (F13D11.3, Q19388); CDP-diacylglycerol--glycerol-3-phosphate 3-phosphatidyltransferase (pgs-1, Q9BL79); Phosphatidate cytidylyltransferase (cdgs-1, P53439); Putative 1-acyl-sn-glycerol-3-phosphate acyltransferase acl-1 (acl-1, Q93841); Probable glycerol-3-phosphate acyltransferase, mitochondrial (acl-6, Q22949)

Metabolites
CDP-DG(14:0/16:0); CDP-DG(20:0/20:4(5Z,8Z,11Z,14Z)); CL(14:0/16:0/20:0/20:4(5Z,8Z,11Z,14Z)); Coenzyme A; Cytidine monophosphate; Cytidine triphosphate; Dihydroxyacetone phosphate; Glycerol 3-phosphate; Hydrogen Ion; LPA(14:0/0:0); NAD; NADH; PA(14:0/16:0); PG(14:0/16:0); PGP(14:0/16:0); Palmityl-CoA; Phosphate; Pyrophosphate; Tetradecanoyl-CoA; Water

References
PMID 22409430, PMID 28978773, PMID 26121959